Pathway: Vitamin B6 metabolism - Azospirillum sp. TSA2s
KEGG pathway azp00750
Organism: Azospirillum sp. TSA2s (Prokaryotes > Bacteria > Alphaproteobacteria > Azospirillum)
The steps and any description are KEGG's general ones. This genome's genes are matched to them by orthology.
Only part of this genome's gene assignments is listed here.
Class: Metabolism > Metabolism of cofactors and vitamins

## Reactions
- O-Phospho-4-hydroxy-L-threonine => 2-Amino-3-oxo-4-phosphonooxybutyrate. O-Phospho-4-hydroxy-L-threonine + NAD+ <=> 2-Amino-3-oxo-4-phosphonooxybutyrate + NADH + H+ (R05681, EC 1.1.1.262). Catalysed by 4-hydroxythreonine-4-phosphate dehydrogenase: pdxA (E6C67_35505).
- 2-Amino-3-oxo-4-phosphonooxybutyrate => 3-Amino-2-oxopropyl phosphate. 2-Amino-3-oxo-4-phosphonooxybutyrate <=> 3-Amino-2-oxopropyl phosphate + CO2 (R07406, EC 1.1.1.262). Catalysed by 4-hydroxythreonine-4-phosphate dehydrogenase: pdxA.
- Pyridoxine phosphate => Pyridoxal phosphate. Pyridoxine phosphate + Oxygen <=> Hydrogen peroxide + Pyridoxal phosphate (R00278, EC 1.4.3.5). Catalysed by pyridoxamine 5'-phosphate oxidase: pdxH (E6C67_32175).
- O-Phospho-4-hydroxy-L-threonine => 4-Hydroxy-L-threonine. O-Phospho-4-hydroxy-L-threonine + H2O <=> 4-Hydroxy-L-threonine + Orthophosphate (R05086, EC 4.2.3.1). Catalysed by threonine synthase: E6C67_31940.
- Pyridoxal => Pyridoxal phosphate. ATP + Pyridoxal <=> ADP + Pyridoxal phosphate (R00174, EC 2.7.1.35). Catalysed by pyridoxine kinase: pdxY (E6C67_31645).
- Pyridoxine <=> Pyridoxal. Pyridoxine + Oxygen <=> Pyridoxal + Hydrogen peroxide (R01711, EC 1.4.3.5). Catalysed by pyridoxamine 5'-phosphate oxidase: pdxH.
- Pyridoxine => Pyridoxine phosphate. ATP + Pyridoxine <=> ADP + Pyridoxine phosphate (R01909, EC 2.7.1.35). Catalysed by pyridoxine kinase: pdxY.
- Pyridoxamine phosphate => Pyridoxal phosphate. Pyridoxamine phosphate + H2O + Oxygen <=> Pyridoxal phosphate + Ammonia + Hydrogen peroxide (R00277, EC 1.4.3.5). Catalysed by pyridoxamine 5'-phosphate oxidase: pdxH.
- Pyridoxamine <=> Pyridoxal. Pyridoxamine + H2O + Oxygen <=> Pyridoxal + Ammonia + Hydrogen peroxide (R01710, EC 1.4.3.5). Catalysed by pyridoxamine 5'-phosphate oxidase: pdxH.
- Pyridoxamine => Pyridoxamine phosphate. ATP + Pyridoxamine <=> ADP + Pyridoxamine phosphate (R02493, EC 2.7.1.35). Catalysed by pyridoxine kinase: pdxY.
